# Folate biosynthesis - Acinetobacter baumannii AB5075-UW
KEGG pathway aban00790
Organism: Acinetobacter baumannii AB5075-UW (Prokaryotes > Bacteria > other Gammaproteobacteria > Acinetobacter)
Projected from a reference pathway through KEGG orthologs, so not all of it need apply to this organism.
Class: Metabolism > Metabolism of cofactors and vitamins

Tetrahydrofolate biosynthesis, GTP => THF (module M00126, complete in this genome)
1) GTP => Formamidopyrimidine nucleoside triphosphate. GTP + H2O <=> Formamidopyrimidine nucleoside triphosphate (R00428, EC 3.5.4.16). Catalysed by GTP cyclohydrolase IA: folE (ABUW_1195).
2) Formamidopyrimidine nucleoside triphosphate => 2,5-Diaminopyrimidine nucleoside triphosphate. Formamidopyrimidine nucleoside triphosphate + H2O <=> 2,5-Diaminopyrimidine nucleoside triphosphate + Formate (R05046, EC 3.5.4.16). Catalysed by GTP cyclohydrolase IA: folE.
3) 2,5-Diaminopyrimidine nucleoside triphosphate <=> 2,5-Diamino-6-(5'-triphosphoryl-3',4'-trihydroxy-2'-oxopentyl)-amino-4-oxopyrimidine (R05048, EC 3.5.4.16). Catalysed by GTP cyclohydrolase IA: folE.
4) 2,5-Diamino-6-(5'-triphosphoryl-3',4'-trihydroxy-2'-oxopentyl)-amino-4-oxopyrimidine => 7,8-Dihydroneopterin 3'-triphosphate. 7,8-Dihydroneopterin 3'-triphosphate + H2O <=> 2,5-Diamino-6-(5'-triphosphoryl-3',4'-trihydroxy-2'-oxopentyl)-amino-4-oxopyrimidine (R04639, EC 3.5.4.16). Catalysed by GTP cyclohydrolase IA: folE.
5) 7,8-Dihydroneopterin 3'-triphosphate => Dihydroneopterin phosphate. Reaction R04638. No gene is listed for this step.
6) Dihydroneopterin phosphate => 7,8-Dihydroneopterin. Reaction R04621. No gene is listed for this step.
  Alternative to steps 5-6: 7,8-Dihydroneopterin 3'-triphosphate => 7,8-Dihydroneopterin. 7,8-Dihydroneopterin 3'-triphosphate + 3 H2O <=> 7,8-Dihydroneopterin + 3 Orthophosphate (R04620, EC 3.1.3.1). Catalysed by alkaline phosphatase D: ABUW_0904.
7) 7,8-Dihydroneopterin => 6-(Hydroxymethyl)-7,8-dihydropterin. 7,8-Dihydroneopterin <=> Glycolaldehyde + 6-(Hydroxymethyl)-7,8-dihydropterin (R03504, EC 4.1.2.25). Catalysed by 7,8-dihydroneopterin aldolase/epimerase/oxygenase: folB (ABUW_1578).
8) 6-(Hydroxymethyl)-7,8-dihydropterin => 6-Hydroxymethyl-7,8-dihydropterin diphosphate. ATP + 6-(Hydroxymethyl)-7,8-dihydropterin <=> AMP + 6-Hydroxymethyl-7,8-dihydropterin diphosphate (R03503, EC 2.7.6.3). Catalysed by 2-amino-4-hydroxy-6-hydroxymethyldihydropteridine diphosphokinase: ABUW_1579, folK (ABUW_3297).
9) From the product of step 7: 6-(Hydroxymethyl)-7,8-dihydropterin => Dihydropteroate. 6-(Hydroxymethyl)-7,8-dihydropterin + 4-Aminobenzoate <=> Dihydropteroate + H2O (R03066, EC 2.5.1.15). Catalysed by dihydropteroate synthase: folP (ABUW_0900); dihydropteroate synthase type 1: sul1 (ABUW_4048).
10) From the product of step 8: 6-Hydroxymethyl-7,8-dihydropterin diphosphate => Dihydropteroate. 6-Hydroxymethyl-7,8-dihydropterin diphosphate + 4-Aminobenzoate <=> Diphosphate + Dihydropteroate (R03067, EC 2.5.1.15). Catalysed by dihydropteroate synthase: folP; dihydropteroate synthase type 1: sul1.
11) Dihydropteroate => Dihydrofolate. ATP + Dihydropteroate + L-Glutamate <=> ADP + Orthophosphate + Dihydrofolate (R02237, EC 6.3.2.12, 6.3.2.17). Catalysed by dihydrofolate synthase / folylpolyglutamate synthase: folC (ABUW_0624).
12) Dihydrofolate <=> Tetrahydrofolate. Tetrahydrofolate + NAD+ <=> Dihydrofolate + NADH + H+ (R00936, EC 1.5.1.3). Catalysed by dihydrofolate reductase: folA (ABUW_3421); dihydrofolate reductase (trimethoprim resistance protein): ABUW_4050. Alternatively: Tetrahydrofolate + NADP+ <=> Dihydrofolate + NADPH + H+ (R00939, EC 1.5.1.3). Catalysed by dihydrofolate reductase: folA; dihydrofolate reductase (trimethoprim resistance protein): ABUW_4050.

PreQ1 biosynthesis, GTP => 7-Aminomethyl-7-deazaguanine (module M00988, complete in this genome)
1) GTP => Formamidopyrimidine nucleoside triphosphate. Reaction R00428 (folE), as in step 1 of module M00126.
2) Formamidopyrimidine nucleoside triphosphate => 2,5-Diaminopyrimidine nucleoside triphosphate. Reaction R05046 (folE), as in step 2 of module M00126.
3) 2,5-Diaminopyrimidine nucleoside triphosphate => 2,5-Diamino-6-(5'-triphosphoryl-3',4'-trihydroxy-2'-oxopentyl)-amino-4-oxopyrimidine. Reaction R05048 (folE), as in step 3 of module M00126.
4) 2,5-Diamino-6-(5'-triphosphoryl-3',4'-trihydroxy-2'-oxopentyl)-amino-4-oxopyrimidine => 7,8-Dihydroneopterin 3'-triphosphate. Reaction R04639 (folE), as in step 4 of module M00126.
5) 7,8-Dihydroneopterin 3'-triphosphate => 6-Carboxy-5,6,7,8-tetrahydropterin. 7,8-Dihydroneopterin 3'-triphosphate + H2O <=> 6-Carboxy-5,6,7,8-tetrahydropterin + Acetaldehyde + Triphosphate (R09959, EC 4.1.2.50). Catalysed by 6-pyruvoyltetrahydropterin/6-carboxytetrahydropterin synthase: ABUW_2248.
6) 6-Carboxy-5,6,7,8-tetrahydropterin => 7-Carboxy-7-carbaguanine. 6-Carboxy-5,6,7,8-tetrahydropterin <=> 7-Carboxy-7-carbaguanine + Ammonia (R10002, EC 4.3.99.3). Catalysed by 7-carboxy-7-deazaguanine synthase: ABUW_1013.
7) 7-Carboxy-7-carbaguanine => 7-Cyano-7-carbaguanine. 2 ATP + Ammonia + 7-Carboxy-7-carbaguanine <=> 2 AMP + 2 Diphosphate + 7-Cyano-7-carbaguanine (R09978, EC 6.3.4.20). Catalysed by 7-cyano-7-deazaguanine synthase: ABUW_1012.
8) 7-Cyano-7-carbaguanine => 7-Aminomethyl-7-carbaguanine. 7-Aminomethyl-7-carbaguanine + 2 NADP+ <=> 7-Cyano-7-carbaguanine + 2 NADPH + 2 H+ (R07605, EC 1.7.1.13). Catalysed by 7-cyano-7-deazaguanine reductase: queF (ABUW_1246).

Further reactions
  GTP => 2,5-Diamino-6-(5-phospho-D-ribosylamino)pyrimidin-4(3H)-one. GTP + 4 H2O <=> Formate + 2,5-Diamino-6-(5-phospho-D-ribosylamino)pyrimidin-4(3H)-one + 2 Orthophosphate (R00425, EC 3.5.4.25). Catalysed by GTP cyclohydrolase II: ribA (ABUW_0378); 3,4-dihydroxy 2-butanone 4-phosphate synthase / GTP cyclohydrolase II: ribB1 (ABUW_0095).
  7,8-Dihydroneopterin 3'-triphosphate => 6-Pyruvoyltetrahydropterin. 7,8-Dihydroneopterin 3'-triphosphate <=> 6-Pyruvoyltetrahydropterin + Triphosphate (R04286, EC 4.2.3.12). Catalysed by 6-pyruvoyltetrahydropterin/6-carboxytetrahydropterin synthase: ABUW_2248.
  GTP => (8S)-3',8-Cyclo-7,8-dihydroguanosine 5'-triphosphate. GTP + S-Adenosyl-L-methionine + Reduced acceptor <=> (8S)-3',8-Cyclo-7,8-dihydroguanosine 5'-triphosphate + 5'-Deoxyadenosine + L-Methionine + Acceptor (R09394, EC 4.1.99.22). Catalysed by GTP 3',8-cyclase: moaA (ABUW_1709).
  Precursor Z => Molybdopterin. Precursor Z + 2 Thiocarboxy-[sulfur-carrier protein] <=> Molybdopterin + 2 Sulfur-carrier protein (R09395, EC 2.8.1.12). Catalysed by molybdopterin synthase catalytic subunit: moaE (ABUW_1711).
  Adenylated molybdopterin => Molybdoenzyme molybdenum cofactor. Adenylated molybdopterin + Molybdate <=> Molybdoenzyme molybdenum cofactor + AMP + H2O (R09735, EC 2.10.1.1). Catalysed by molybdopterin molybdotransferase: ABUW_1713.
  7,8-Dihydroneopterin => 7,8-Dihydroxanthopterin. 7,8-Dihydroneopterin + Oxygen <=> 7,8-Dihydroxanthopterin + Formate + Glycolaldehyde (R11037, EC 1.13.11.81). Catalysed by 7,8-dihydroneopterin aldolase/epimerase/oxygenase: folB.
  7,8-Dihydroneopterin <=> 7,8-Dihydromonapterin (R11073, EC 5.1.99.8). Catalysed by 7,8-dihydroneopterin aldolase/epimerase/oxygenase: folB.
  Dihydrofolate <=> Folate. Dihydrofolate + NAD+ <=> Folate + NADH + H+ (R02235, EC 1.5.1.3). Catalysed by dihydrofolate reductase: folA; dihydrofolate reductase (trimethoprim resistance protein): ABUW_4050.
  Folate => Tetrahydrofolate. Tetrahydrofolate + 2 NAD+ <=> Folate + 2 NADH + 2 H+ (R00937, EC 1.5.1.3). Catalysed by dihydrofolate reductase: folA; dihydrofolate reductase (trimethoprim resistance protein): ABUW_4050.
  Tetrahydrofolate <=> THF-L-glutamate. ATP + Tetrahydrofolate + L-Glutamate <=> ADP + Orthophosphate + THF-L-glutamate (R00942, EC 6.3.2.17). Catalysed by dihydrofolate synthase / folylpolyglutamate synthase: folC.
  Folate => Tetrahydrofolate. Tetrahydrofolate + 2 NADP+ <=> Folate + 2 NADPH + 2 H+ (R00940, EC 1.5.1.3). Catalysed by dihydrofolate reductase: folA; dihydrofolate reductase (trimethoprim resistance protein): ABUW_4050.
  Dihydrofolate <=> Folate. Dihydrofolate + NADP+ <=> Folate + NADPH + H+ (R02236, EC 1.5.1.3). Catalysed by dihydrofolate reductase: folA; dihydrofolate reductase (trimethoprim resistance protein): ABUW_4050.
  7,8-Dihydrobiopterin => Tetrahydrobiopterin. Tetrahydrobiopterin + NADP+ <=> 7,8-Dihydrobiopterin + NADPH + H+ (R11765, EC 1.5.1.3). Catalysed by dihydrofolate reductase: folA.
  Molybdoenzyme molybdenum cofactor => Guanylyl molybdenum cofactor. Molybdoenzyme molybdenum cofactor + GTP <=> Guanylyl molybdenum cofactor + Diphosphate (R11581, EC 2.7.7.77). Catalysed by molybdenum cofactor guanylyltransferase: mobA (ABUW_1707).
  Chorismate => 4-Amino-4-deoxychorismate. Chorismate + L-Glutamine <=> 4-Amino-4-deoxychorismate + L-Glutamate (R01716, EC 2.6.1.85). Catalysed by para-aminobenzoate synthetase component I: pabB (ABUW_3246).
  4-Amino-4-deoxychorismate => 4-Aminobenzoate. 4-Amino-4-deoxychorismate <=> 4-Aminobenzoate + Pyruvate (R05553, EC 4.1.3.38). Catalysed by 4-amino-4-deoxychorismate lyase: pabC (ABUW_1022).
  THF-polyglutamate <=> THF-polyglutamate. ATP + THF-polyglutamate(n) + L-Glutamate <=> ADP + Orthophosphate + THF-polyglutamate(n+1) (R04241, EC 6.3.2.17). Catalysed by dihydrofolate synthase / folylpolyglutamate synthase: folC.

Modules complete in this genome
  Tetrahydrofolate biosynthesis, GTP => THF (M00126)
  PreQ1 biosynthesis, GTP => 7-Aminomethyl-7-deazaguanine (M00988)
